One subsystem of 28129.60 (emmamglass/PATHGENN), a genome-scale metabolic model of Prevotella denticola: 9 reactions and 10 genes.
The model file names no subsystems; reactions are grouped by the subsystem or pathway that their identifiers have in BiGG, VMH, KEGG or MetaCyc, so a group may be only a fragment of its pathway.
Gene identifiers with a prefix, such as pdn:HMPREF9137_0167, appear to be sequence matches in KEGG and can belong to other species.

1. Malate Dehydrogenase (Oxaloacetate Decarboxylating) (Nadp+), EC 1.1.1.40
   NADP + L-Malate ⇌ NADPH + Pyruvate + CO2  (cytosol)
   Genes: pdn:HMPREF9137_0167

2. Pyruvate Formate Lyase, EC 2.3.1.54
   CoA + Pyruvate ⇌ Formate + Acetyl-CoA  (cytosol)
   Genes: pdn:HMPREF9137_1860

3. Acetyl Adenylate:Coa Acetyltransferase, EC 6.2.1.1
   CoA + Acetyl adenylate ⇌ AMP + Acetyl-CoA + H+  (cytosol)
   Genes: rch:RUM_09930 or pdn:HMPREF9137_0471

4. ATP:pyruvate, water phosphotransferase, EC 2.7.9.2
   H2O + ATP + Pyruvate → Phosphate + AMP + Phosphoenolpyruvate + 3 H+  (cytosol)
   Genes: tmt:Tmath_0195

5. NTP:pyruvate O2-phosphotransferase, EC 2.7.1.40
   NTP + Pyruvate ⇌ NDP + Phosphoenolpyruvate + H+  (cytosol)
   Genes: pdn:HMPREF9137_0096

6. D-Lactate Dehydrogenase, EC 1.1.1.28
   NAD + D-Lactate ⇌ NADH + Pyruvate + H+  (cytosol)
   Genes: pdn:HMPREF9137_1541

7. Ppdk, EC 2.7.9.1
   ATP + Phosphate + Pyruvate → PPi + AMP + Phosphoenolpyruvate + 2 H+  (cytosol)
   Genes: pdn:HMPREF9137_2300

8. ATP:acetate adenylyltransferase, EC 6.2.1.1
   Acetate + ATP → Acetyl adenylate + PPi  (cytosol)
   Genes: rch:RUM_09930 or pdn:HMPREF9137_0471

9. Glyoxalase Ii, EC 3.1.2.6
   (R)-S-Lactoylglutathione + H2O ⇌ D-Lactate + GSH + H+  (cytosol)
   Genes: pdn:HMPREF9137_2380 or afl:Aflv_0284

Subsystem: Pyruvate metabolism